*Glutathione Metabolism in an organism or community that the file does not name
Subsystem of iIS312_Epimastigote (SBRG/bigg_models_data), a genome-scale metabolic model of an organism or community that the file does not name. It holds 4 reactions and 3 genes.

reaction | equation | compartment | EC | gene rule | PMID
GTHP: glutathione peridoxase | 2 Reduced glutathione + Hydrogen peroxide <=> Oxidized glutathione + 2 H2O | cytosol | - | TCDM_13950 or TCDM_14122 | -
GTHPm: glutathione peridoxase | 2 Reduced glutathione + Hydrogen peroxide <=> Oxidized glutathione + 2 H2O | mitochondria | 1.11.1.9 | TCDM_13950 or TCDM_14122 | -
GTHPx: glutathione peridoxase | 2 Reduced glutathione + Hydrogen peroxide <=> Oxidized glutathione + 2 H2O | glycosome | - | TCDM_13950 or TCDM_14122 | -
5OPROS: 5-Oxoproline amidohydrolase (ATP-hydrolysing) | 5 Oxoproline + ATP C10H12N5O13P3 + 2 H2O => ADP C10H12N5O10P2 + glu DASH L c + H+ + Phosphate | cytosol | - | TCDM_02419 | - Closed in the default model.

Genes: TCDM_13950, TCDM_14122, TCDM_02419